Pathway: Lysine degradation - Mycobacterium tuberculosis KZN 4207
KEGG pathway mtk00310
Organism: Mycobacterium tuberculosis KZN 4207 (Prokaryotes > Bacteria > Actinomycetota > Mycobacterium)
Genes are placed on KEGG's reference pathway by orthology. The organism may not use every step.
Class: Metabolism > Amino acid metabolism

Reactions:
  5-Aminopentanoate <=> 5-Oxopentanoate. 5-Aminopentanoate + 2-Oxoglutarate <=> 5-Oxopentanoate + L-Glutamate (R02274, EC 2.6.1.48). Catalysed by 4-aminobutyrate aminotransferase / (S)-3-amino-2-methylpropionate transaminase / 5-aminovalerate transaminase: TBSG_01393.
  5-Oxopentanoate <=> Glutarate. 5-Oxopentanoate + NAD+ + H2O <=> Glutarate + NADH + H+ (R02401, EC 1.2.1.20). Catalysed by succinate-semialdehyde dehydrogenase / glutarate-semialdehyde dehydrogenase: TBSG_00238, TBSG_02277.
  Glutaryl-CoA => Crotonoyl-CoA. Glutaryl-CoA + Electron-transferring flavoprotein <=> Crotonoyl-CoA + Reduced electron-transferring flavoprotein + CO2 (R02488, EC 1.3.8.6). Catalysed by glutaryl-CoA dehydrogenase: TBSG_00404.
  Crotonoyl-CoA => (S)-3-Hydroxybutanoyl-CoA. (S)-3-Hydroxybutanoyl-CoA <=> Crotonoyl-CoA + H2O (R03026, EC 4.2.1.17). Catalysed by enoyl-CoA hydratase: TBSG_00935, TBSG_01498, TBSG_02521, TBSG_02934; 3-hydroxyacyl-CoA dehydrogenase / enoyl-CoA hydratase / 3-hydroxybutyryl-CoA epimerase: TBSG_03150.
  (S)-3-Hydroxybutanoyl-CoA <=> Acetoacetyl-CoA. (S)-3-Hydroxybutanoyl-CoA + NAD+ <=> Acetoacetyl-CoA + NADH + H+ (R01975, EC 1.1.1.35). Catalysed by 3-hydroxyacyl-CoA dehydrogenase / enoyl-CoA hydratase / 3-hydroxybutyryl-CoA epimerase: TBSG_03150.
  Acetoacetyl-CoA => Acetyl-CoA. 2 Acetyl-CoA <=> CoA + Acetoacetyl-CoA (R00238, EC 2.3.1.9). Catalysed by acetyl-CoA C-acetyltransferase: TBSG_00248, TBSG_02138, TBSG_02669, TBSG_02929, TBSG_03095, TBSG_03151, TBSG_03589.
  L-2-Aminoadipate 6-semialdehyde <=> L-2-Aminoadipate (R13037). Catalysed by L-aminoadipate-semialdehyde dehydrogenase: TBSG_03364.
  Enzyme N6-(dihydrolipoyl)lysine => Enzyme N6-(lipoyl)lysine. Enzyme N6-(dihydrolipoyl)lysine + NAD+ <=> Enzyme N6-(lipoyl)lysine + NADH + H+ (R07618, EC 1.8.1.4). Catalysed by dihydrolipoyl dehydrogenase: TBSG_00469.
  (S)-5-Amino-3-oxohexanoic acid => Acetoacetate + L-3-Aminobutyryl-CoA. (S)-5-Amino-3-oxohexanoic acid + Acetyl-CoA <=> L-3-Aminobutyryl-CoA + Acetoacetate (R10564, EC 2.3.1.247). Catalysed by 3-keto-5-aminohexanoate cleavage enzyme: TBSG_02289.
  4-Trimethylammoniobutanal => 4-Trimethylammoniobutanoate. 4-Trimethylammoniobutanal + NAD+ + H2O <=> 4-Trimethylammoniobutanoate + NADH + H+ (R03283, EC 1.2.1.3). Catalysed by aldehyde dehydrogenase (NAD+): TBSG_00150, TBSG_00226, TBSG_00788.

Compounds on the reference map, across all species:
Acetyl-CoA; 2-Oxoglutarate; Glycine; Succinate; L-Lysine; Thiamin diphosphate; Butanoyl-CoA; Acetoacetate; 2-Oxoadipate; Acetoacetyl-CoA; L-Pipecolate; 5-Aminopentanoate; N6-(L-1,3-Dicarboxypropyl)-L-lysine; (S)-2,3,4,5-Tetrahydropyridine-2-carboxylate; Carnitine; Glutarate; Glutaryl-CoA; D-Lysine; Crotonoyl-CoA; L-2-Aminoadipate; 5-Aminopentanamide; (R)-2-Hydroxyglutarate; (3S)-3,6-Diaminohexanoate; (S)-3-Hydroxybutanoyl-CoA; 4-Trimethylammoniobutanal; 4-Trimethylammoniobutanoate; (3S,5S)-3,5-Diaminohexanoate; Procollagen 5-hydroxy-L-lysine; (3S)-3-Hydroxy-N6,N6,N6-trimethyl-L-lysine; Cadaverine; Protein lysine; N6-Acetyl-L-lysine; 5-Acetamidopentanoate; (S)-2-Hydroxyglutarate; 6-Amino-2-oxohexanoate; 5-Oxopentanoate; 5-Phosphooxy-L-lysine; (S)-5-Amino-3-oxohexanoic acid; N6,N6,N6-Trimethyl-L-lysine; D-Lysopine; L-2-Aminoadipate 6-semialdehyde; Delta1-Piperideine-2-carboxylate; 5-(D-Galactosyloxy)-L-lysine-procollagen; (2R,5S)-2,5-Diaminohexanoate; L-3-Aminobutyryl-CoA; Protein N6-methyl-L-lysine; Protein N6,N6-dimethyl-L-lysine; Protein N6,N6,N6-trimethyl-L-lysine; 6-Acetamido-2-oxohexanoate; 2-Amino-5-oxohexanoate; [Dihydrolipoyllysine-residue succinyltransferase] S-glutaryldihydrolipoyllysine; 5-Aminopentanal; Enzyme N6-(lipoyl)lysine; Enzyme N6-(dihydrolipoyl)lysine; L-Hydroxylysine; 4-Carboxy-1-hydroxybutyryl-ThPP

Related pathways:
  Citrate cycle (TCA cycle); Lysine biosynthesis; Penicillin and cephalosporin biosynthesis; Biotin metabolism
